A KEGG organism pathway
Organism: Mycolicibacterium sp. HK-90 (Prokaryotes > Bacteria > Actinomycetota > Mycolicibacterium) (part 2 of 2)
The steps and any description are KEGG's general ones. This genome's genes are matched to them by orthology.

## Reaction sequence 15
4) (1R,6R)-6-Hydroxy-2-succinylcyclohexa-2,4-diene-1-carboxylate => 2-Succinylbenzoate. 2-Succinylbenzoate + H2O <=> (1R,6R)-6-Hydroxy-2-succinylcyclohexa-2,4-diene-1-carboxylate (R04031, EC 4.2.1.113). Catalysed by o-succinylbenzoate synthase: QU592_05315, QU592_16340.
5) 2-Succinylbenzoate => 2-Succinylbenzoyl-CoA. ATP + 2-Succinylbenzoate + CoA <=> AMP + Diphosphate + 2-Succinylbenzoyl-CoA (R04030, EC 6.2.1.26). Catalysed by o-succinylbenzoate---CoA ligase: menE (QU592_05190).
6) 2-Succinylbenzoyl-CoA => 1,4-Dihydroxy-2-naphthoyl-CoA. 2-Succinylbenzoyl-CoA <=> 1,4-Dihydroxy-2-naphthoyl-CoA + H2O (R07263, EC 4.1.3.36). Catalysed by naphthoate synthase: QU592_05260.
7) 1,4-Dihydroxy-2-naphthoyl-CoA => 1,4-Dihydroxy-2-naphthoate. 1,4-Dihydroxy-2-naphthoyl-CoA + H2O <=> 1,4-Dihydroxy-2-naphthoate + CoA (R07262, EC 3.1.2.28). Catalysed by 1,4-dihydroxy-2-naphthoyl-CoA hydrolase: QU592_16980.
8) 1,4-Dihydroxy-2-naphthoate + all-trans-Polyprenyl diphosphate => Demethylmenaquinol. all-trans-Polyprenyl diphosphate + 1,4-Dihydroxy-2-naphthoate <=> Demethylmenaquinol + Diphosphate + CO2 (R10757, EC 2.5.1.74). Catalysed by 1,4-dihydroxy-2-naphthoate polyprenyltransferase: QU592_05135.
9) Demethylmenaquinol => Menaquinol. Demethylmenaquinol + S-Adenosyl-L-methionine <=> Menaquinol + S-Adenosyl-L-homocysteine (R09736, EC 2.1.1.163). Catalysed by demethylmenaquinone methyltransferase / 2-methoxy-6-polyprenyl-1,4-benzoquinol methylase: QU592_05385.

## Reaction sequence 16 (genes listed for only part of it)
1) GTP => 2,5-Diamino-6-(5-phospho-D-ribosylamino)pyrimidin-4(3H)-one. Reaction R00425 (QU592_14455), as in step 1 of reaction sequence 14.
2) 2,5-Diamino-6-(5-phospho-D-ribosylamino)pyrimidin-4(3H)-one => Dihydroneopterin phosphate. Reaction R11072. No gene is listed for this step.
3) Dihydroneopterin phosphate => 7,8-Dihydroneopterin. Reaction R04621. No gene is listed for this step.
4) 7,8-Dihydroneopterin => 6-(Hydroxymethyl)-7,8-dihydropterin. 7,8-Dihydroneopterin <=> Glycolaldehyde + 6-(Hydroxymethyl)-7,8-dihydropterin (R03504, EC 4.1.2.25). Catalysed by 7,8-dihydroneopterin aldolase/epimerase/oxygenase: folB (QU592_27915).
5) 6-(Hydroxymethyl)-7,8-dihydropterin => 6-Hydroxymethyl-7,8-dihydropterin diphosphate. ATP + 6-(Hydroxymethyl)-7,8-dihydropterin <=> AMP + 6-Hydroxymethyl-7,8-dihydropterin diphosphate (R03503, EC 2.7.6.3). Catalysed by 2-amino-4-hydroxy-6-hydroxymethyldihydropteridine diphosphokinase: folK (QU592_27910).
6) From the product of step 4: 6-(Hydroxymethyl)-7,8-dihydropterin => Dihydropteroate. 6-(Hydroxymethyl)-7,8-dihydropterin + 4-Aminobenzoate <=> Dihydropteroate + H2O (R03066, EC 2.5.1.15). Catalysed by dihydropteroate synthase: folP (QU592_22960), folP (QU592_27920).
7) From the product of step 5: 6-Hydroxymethyl-7,8-dihydropterin diphosphate => Dihydropteroate. 6-Hydroxymethyl-7,8-dihydropterin diphosphate + 4-Aminobenzoate <=> Diphosphate + Dihydropteroate (R03067, EC 2.5.1.15). Catalysed by dihydropteroate synthase: folP.
8) Dihydropteroate => Dihydrofolate. ATP + Dihydropteroate + L-Glutamate <=> ADP + Orthophosphate + Dihydrofolate (R02237, EC 6.3.2.12, 6.3.2.17). Catalysed by dihydrofolate synthase / folylpolyglutamate synthase: QU592_20340.
9) Dihydrofolate <=> Tetrahydrofolate. Tetrahydrofolate + NAD+ <=> Dihydrofolate + NADH + H+ (R00936, EC 1.5.1.3). Catalysed by dihydrofolate reductase: QU592_12450. Alternatively: Tetrahydrofolate + NADP+ <=> Dihydrofolate + NADPH + H+ (R00939, EC 1.5.1.3). Catalysed by dihydrofolate reductase: QU592_12450.

## Reaction sequence 17
1) L-Glutamine => Carbamoyl phosphate. 2 ATP + L-Glutamine + HCO3- + H2O <=> 2 ADP + Orthophosphate + L-Glutamate + Carbamoyl phosphate (R00575, EC 6.3.5.5). Catalysed by carbamoyl-phosphate synthase large subunit: carB (QU592_14285); carbamoyl-phosphate synthase small subunit: carA (QU592_14280).
2) Carbamoyl phosphate => N-Carbamoyl-L-aspartate. Carbamoyl phosphate + L-Aspartate <=> Orthophosphate + N-Carbamoyl-L-aspartate (R01397, EC 2.1.3.2). Catalysed by aspartate carbamoyltransferase catalytic subunit: QU592_14265.
3) N-Carbamoyl-L-aspartate => (S)-Dihydroorotate. (S)-Dihydroorotate + H2O <=> N-Carbamoyl-L-aspartate (R01993, EC 3.5.2.3). Catalysed by dihydroorotase: QU592_14270, QU592_20650.
4) (S)-Dihydroorotate => Orotate. (S)-Dihydroorotate + Quinone <=> Orotate + Hydroquinone (R01868, EC 1.3.5.2). Catalysed by dihydroorotate dehydrogenase: QU592_18375.
5) Orotate + 5-Phospho-alpha-D-ribose 1-diphosphate => Orotidine 5'-phosphate. Orotidine 5'-phosphate + Diphosphate <=> Orotate + 5-Phospho-alpha-D-ribose 1-diphosphate (R01870, EC 2.4.2.10). Catalysed by orotate phosphoribosyltransferase: QU592_02030, QU592_30215.
6) Orotidine 5'-phosphate => UMP. Orotidine 5'-phosphate <=> UMP + CO2 (R00965, EC 4.1.1.23). Catalysed by orotidine-5'-phosphate decarboxylase: pyrF (QU592_14290).

## Reaction sequence 18 (genes listed for only part of it)
1) Sulfur-carrier protein => Adenylyl-[sulfur-carrier protein]. Reaction R07459. No gene is listed for this step.
2) Adenylyl-[sulfur-carrier protein] => Thiocarboxy-[sulfur-carrier protein]. Reaction R07461. No gene is listed for this step.
3) New starting compound: Glycine => Iminoglycine. Glycine + Oxygen <=> Iminoglycine + Hydrogen peroxide (R07463, EC 1.4.3.19). Catalysed by glycine oxidase: thiO (QU592_04165).
4) 1-Deoxy-D-xylulose 5-phosphate + Iminoglycine + Thiocarboxy-[sulfur-carrier protein] => 2-[(2R,5Z)-2-Carboxy-4-methylthiazol-5(2H)-ylidene]ethyl phosphate. 1-Deoxy-D-xylulose 5-phosphate + Iminoglycine + Thiocarboxy-[sulfur-carrier protein] <=> 2-[(2R,5Z)-2-Carboxy-4-methylthiazol-5(2H)-ylidene]ethyl phosphate + Sulfur-carrier protein + 2 H2O (R10247, EC 2.8.1.10). Catalysed by thiazole synthase: QU592_04175.
5) 2-[(2R,5Z)-2-Carboxy-4-methylthiazol-5(2H)-ylidene]ethyl phosphate => 2-(2-Carboxy-4-methylthiazol-5-yl)ethyl phosphate. Reaction R09977. No gene is listed for this step.
6) New starting compound: Aminoimidazole ribotide => 4-Amino-2-methyl-5-(phosphooxymethyl)pyrimidine. Aminoimidazole ribotide + S-Adenosyl-L-methionine <=> 4-Amino-2-methyl-5-(phosphooxymethyl)pyrimidine + 5'-Deoxyadenosine + L-Methionine + Formate + CO (R03472, EC 4.1.99.17). Catalysed by phosphomethylpyrimidine synthase: thiC (QU592_04355).
7) 4-Amino-2-methyl-5-(phosphooxymethyl)pyrimidine => 4-Amino-5-hydroxymethyl-2-methylpyrimidine diphosphate. ATP + 4-Amino-2-methyl-5-(phosphooxymethyl)pyrimidine <=> ADP + 4-Amino-5-hydroxymethyl-2-methylpyrimidine diphosphate (R04509, EC 2.7.4.7). Catalysed by hydroxymethylpyrimidine/phosphomethylpyrimidine kinase: thiD (QU592_04350).
8) 4-Amino-5-hydroxymethyl-2-methylpyrimidine diphosphate + 2-(2-Carboxy-4-methylthiazol-5-yl)ethyl phosphate => Thiamin monophosphate. 4-Amino-5-hydroxymethyl-2-methylpyrimidine diphosphate + 2-(2-Carboxy-4-methylthiazol-5-yl)ethyl phosphate <=> Thiamin monophosphate + Diphosphate + CO2 (R10712, EC 2.5.1.3). Catalysed by thiamine-phosphate pyrophosphorylase: thiE (QU592_04160).
9) Thiamin monophosphate => Thiamin diphosphate. ATP + Thiamin monophosphate <=> ADP + Thiamin diphosphate (R00617, EC 2.7.4.16). Catalysed by thiamine-monophosphate kinase: QU592_11275.

## Reaction sequence 19 (genes listed for only part of it)
1) GTP => (8S)-3',8-Cyclo-7,8-dihydroguanosine 5'-triphosphate. GTP + S-Adenosyl-L-methionine + Reduced acceptor <=> (8S)-3',8-Cyclo-7,8-dihydroguanosine 5'-triphosphate + 5'-Deoxyadenosine + L-Methionine + Acceptor (R09394, EC 4.1.99.22). Catalysed by GTP 3',8-cyclase: moaA (QU592_25920).
2) (8S)-3',8-Cyclo-7,8-dihydroguanosine 5'-triphosphate => Precursor Z. (8S)-3',8-Cyclo-7,8-dihydroguanosine 5'-triphosphate + H2O <=> Precursor Z + Diphosphate (R11372, EC 4.6.1.17). Catalysed by cyclic pyranopterin monophosphate synthase: moaC (QU592_25945).
3) Precursor Z => Molybdopterin. Precursor Z + 2 Thiocarboxy-[sulfur-carrier protein] <=> Molybdopterin + 2 Sulfur-carrier protein (R09395, EC 2.8.1.12). Catalysed by molybdopterin synthase catalytic subunit: QU592_25935.
4) Molybdopterin => Adenylated molybdopterin. Reaction R09726. No gene is listed for this step.
5) Adenylated molybdopterin => Molybdoenzyme molybdenum cofactor. Adenylated molybdopterin + Molybdate <=> Molybdoenzyme molybdenum cofactor + AMP + H2O (R09735, EC 2.10.1.1). Catalysed by molybdopterin molybdotransferase: QU592_04570, QU592_24725.

## Reaction sequence 20 (genes listed for only part of it)
1) Tetrahydrofolate => 5,10-Methylenetetrahydrofolate. 5,10-Methylenetetrahydrofolate + Glycine + H2O <=> Tetrahydrofolate + L-Serine (R00945, EC 2.1.2.1). Catalysed by glycine hydroxymethyltransferase: glyA (QU592_16795), QU592_23730.
2) 5,10-Methylenetetrahydrofolate <=> 5,10-Methenyltetrahydrofolate. 5,10-Methylenetetrahydrofolate + NADP+ <=> 5,10-Methenyltetrahydrofolate + NADPH (R01220, EC 1.5.1.5). Catalysed by methylenetetrahydrofolate dehydrogenase (NADP+) / methenyltetrahydrofolate cyclohydrolase: QU592_08135.
3) 5,10-Methenyltetrahydrofolate <=> 10-Formyltetrahydrofolate. 5,10-Methenyltetrahydrofolate + H2O <=> 10-Formyltetrahydrofolate + H+ (R01655, EC 3.5.4.9). Catalysed by methylenetetrahydrofolate dehydrogenase (NADP+) / methenyltetrahydrofolate cyclohydrolase: QU592_08135.
4) 10-Formyltetrahydrofolate => Tetrahydrofolate. Reaction R00943. No gene is listed for this step.

## Further reactions
- Cobalt-sirohydrochlorin => Cobalt-factor III. Cobalt-sirohydrochlorin + S-Adenosyl-L-methionine <=> Cobalt-factor III + S-Adenosyl-L-homocysteine (R05808, EC 2.1.1.151). Catalysed by precorrin-2 C20-methyltransferase / precorrin-3B C17-methyltransferase: QU592_18000.
- Cobalt-precorrin 4 => Cobalt-precorrin 5A. Cobalt-precorrin 4 + S-Adenosyl-L-methionine <=> Cobalt-precorrin 5A + S-Adenosyl-L-homocysteine (R05810, EC 2.1.1.271). Catalysed by precorrin-4/cobalt-precorrin-4 C11-methyltransferase: cobM.
- Cobalt-precorrin 6 => Cobalt-dihydro-precorrin 6. Cobalt-precorrin 6 + NADH + H+ <=> Cobalt-dihydro-precorrin 6 + NAD+ (R05812, EC 1.3.1.106). Catalysed by precorrin-6A/cobalt-precorrin-6A reductase: QU592_18020.
- Cobalt-dihydro-precorrin 6 => Cobalt-precorrin 7. Cobalt-dihydro-precorrin 6 + S-Adenosyl-L-methionine <=> Cobalt-precorrin 7 + S-Adenosyl-L-homocysteine + CO2 (R07774, EC 2.1.1.196). Catalysed by precorrin-6B C5,15-methyltransferase / cobalt-precorrin-6B C5,C15-methyltransferase: cbiE.
- Cobalt-precorrin 7 => Cobalt-precorrin 8. Cobalt-precorrin 7 + S-Adenosyl-L-methionine <=> Cobalt-precorrin 8 + S-Adenosyl-L-homocysteine (R07775, EC 2.1.1.289). Catalysed by precorrin-6B C5,15-methyltransferase / cobalt-precorrin-6B C5,C15-methyltransferase: cbiE.
- Cobalt-precorrin 8 <=> Cobyrinate (R05814, EC 5.4.99.60). Catalysed by precorrin-8X/cobalt-precorrin-8 methylmutase: QU592_17995.
- Cobyrinate => Cob(II)yrinate a,c diamide. Cobyrinate + 2 L-Glutamine + 2 ATP + 2 H2O <=> Cob(II)yrinate a,c diamide + 2 L-Glutamate + 2 ADP + 2 Orthophosphate (R05815, EC 6.3.5.11). Catalysed by cobyrinic acid a,c-diamide synthase: QU592_12215.
- 3-Ketoglutaryl-[acp] methyl ester => 3-Hydroxyglutaryl-[acp] methyl ester. 3-Ketoglutaryl-[acp] methyl ester + NADPH + H+ <=> 3-Hydroxyglutaryl-[acp] methyl ester + NADP+ (R10116, EC 1.1.1.100). Catalysed by 3-oxoacyl-[acyl-carrier protein] reductase: fabG (QU592_01215), QU592_01595, QU592_02480, QU592_07805, fabG (QU592_10245), QU592_12995, QU592_13050, QU592_17335, QU592_19470, QU592_19480, QU592_21525, QU592_21595.
- 3-Ketopimeloyl-[acp] methyl ester => 3-Hydroxypimeloyl-[acp] methyl ester. 3-Ketopimeloyl-[acp] methyl ester + NADPH + H+ <=> 3-Hydroxypimeloyl-[acp] methyl ester + NADP+ (R10120, EC 1.1.1.100). Catalysed by 3-oxoacyl-[acyl-carrier protein] reductase: fabG, QU592_01595, QU592_02480, QU592_07805, QU592_12995, QU592_13050, QU592_17335, QU592_19470, QU592_19480, QU592_21525, QU592_21595.
- 2-Methoxy-6-all-trans-polyprenyl-1,4-benzoquinol => 5-Methoxy-2-methyl-3-(all-trans-polyprenyl)benzene-1,4-diol. S-Adenosyl-L-methionine + 2-Methoxy-6-all-trans-polyprenyl-1,4-benzoquinol <=> S-Adenosyl-L-homocysteine + 5-Methoxy-2-methyl-3-(all-trans-polyprenyl)benzene-1,4-diol (R09737, EC 2.1.1.201). Catalysed by demethylmenaquinone methyltransferase / 2-methoxy-6-polyprenyl-1,4-benzoquinol methylase: QU592_05385.
- D-Fructose 6-phosphate => D-Mannose 6-phosphate. D-Mannose 6-phosphate <=> D-Fructose 6-phosphate (R00772, EC 5.3.1.8). Catalysed by mannose-6-phosphate isomerase: manA (QU592_09010).
- D-Mannose 1-phosphate => GDP-mannose. GTP + D-Mannose 1-phosphate <=> Diphosphate + GDP-mannose (R00885, EC 2.7.7.13). Catalysed by mannose-1-phosphate guanylyltransferase: QU592_08965.
- D-Glucose 1-phosphate => UDP-glucose. UTP + D-Glucose 1-phosphate <=> Diphosphate + UDP-glucose (R00289, EC 2.7.7.9). Catalysed by UTP--glucose-1-phosphate uridylyltransferase: QU592_24730, QU592_28845.
- UDP-glucose => UDP-glucuronate. UDP-glucose + H2O + 2 NAD+ <=> UDP-glucuronate + 2 NADH + 2 H+ (R00286, EC 1.1.1.22). Catalysed by UDPglucose 6-dehydrogenase: QU592_03560.
- 2-Oxo-3-hydroxy-4-phosphobutanoate <=> O-Phospho-4-hydroxy-L-threonine. O-Phospho-4-hydroxy-L-threonine + 2-Oxoglutarate <=> 2-Oxo-3-hydroxy-4-phosphobutanoate + L-Glutamate (R05085, EC 2.6.1.52). Catalysed by phosphoserine aminotransferase: serC (QU592_25840).
- Pyridoxine phosphate => Pyridoxal phosphate. Pyridoxine phosphate + Oxygen <=> Hydrogen peroxide + Pyridoxal phosphate (R00278, EC 1.4.3.5). Catalysed by pyridoxamine 5'-phosphate oxidase: pdxH (QU592_25785).
- (2S)-2-Phospholactate => (2S)-Lactyl-2-diphospho-5'-guanosine. (2S)-2-Phospholactate + GTP <=> (2S)-Lactyl-2-diphospho-5'-guanosine + Diphosphate (R09397, EC 2.7.7.68). Catalysed by 2-phospho-L-lactate/phosphoenolpyruvate guanylyltransferase: cofC (QU592_11245).
- (2S)-Lactyl-2-diphospho-5'-guanosine + 7,8-Didemethyl-8-hydroxy-5-deazariboflavin => Coenzyme F420-0. 7,8-Didemethyl-8-hydroxy-5-deazariboflavin + (2S)-Lactyl-2-diphospho-5'-guanosine <=> Coenzyme F420-0 + GMP (R09398, EC 2.7.8.28). Catalysed by LPPG:FO 2-phospho-L-lactate transferase: cofD (QU592_08980).
- 3-Aminopropanal => beta-Alanine. 3-Aminopropanal + NAD+ + H2O <=> beta-Alanine + NADH + H+ (R00904, EC 1.2.1.3). Catalysed by aldehyde dehydrogenase (NAD+): QU592_01355, QU592_01435, QU592_02660, QU592_02705, QU592_10405, QU592_11905, QU592_12975, QU592_14245, QU592_21280, QU592_21330, QU592_26590.
- 8-Amino-7-(carboxyamino)nonanoate => Dethiobiotin. 8-Amino-7-(carboxyamino)nonanoate + ATP <=> Dethiobiotin + ADP + Orthophosphate (R12934, EC 6.3.3.3). Catalysed by dethiobiotin synthetase: bioD.
- D-Ribose 5-phosphate + D-Glyceraldehyde 3-phosphate + L-Glutamine => Pyridoxal phosphate. D-Ribose 5-phosphate + D-Glyceraldehyde 3-phosphate + L-Glutamine <=> Pyridoxal phosphate + L-Glutamate + 3 H2O + Orthophosphate (R10089, EC 4.3.3.6). Catalysed by pyridoxal 5'-phosphate synthase pdxS subunit: pdxS (QU592_13625), pdxS (QU592_16805); pyridoxal 5'-phosphate synthase pdxT subunit: pdxT (QU592_13635).
- Chorismate => 4-Amino-4-deoxychorismate. Chorismate + L-Glutamine <=> 4-Amino-4-deoxychorismate + L-Glutamate (R01716, EC 2.6.1.85). Catalysed by para-aminobenzoate synthetase component II: QU592_00090; para-aminobenzoate synthetase component I: QU592_24570.
- 4-Amino-4-deoxychorismate => 4-Aminobenzoate. 4-Amino-4-deoxychorismate <=> 4-Aminobenzoate + Pyruvate (R05553, EC 4.1.3.38). Catalysed by 4-amino-4-deoxychorismate lyase: QU592_26350.
- Phylloquinone => Phylloquinol. Phylloquinone + NADH + H+ <=> Phylloquinol + NAD+ (R03816, EC 1.6.5.2). Catalysed by NAD(P)H dehydrogenase (quinone): wrbA (QU592_11100), QU592_18255.
- Heme => Heme O. Heme + H2O + trans,trans-Farnesyl diphosphate <=> Heme O + Diphosphate (R07411, EC 2.5.1.141). Catalysed by heme o synthase: QU592_14615.
- GTP => 7,8-Dihydroneopterin 3'-triphosphate. GTP + H2O <=> 7,8-Dihydroneopterin 3'-triphosphate + Formate (R00424, EC 3.5.4.16). Catalysed by GTP cyclohydrolase IA: folE (QU592_27925).
- 4-Methyl-5-(2-phosphooxyethyl)thiazole + 4-Amino-5-hydroxymethyl-2-methylpyrimidine diphosphate => Thiamin monophosphate. 4-Amino-5-hydroxymethyl-2-methylpyrimidine diphosphate + 4-Methyl-5-(2-phosphooxyethyl)thiazole <=> Diphosphate + Thiamin monophosphate (R03223, EC 2.5.1.3). Catalysed by thiamine-phosphate pyrophosphorylase: thiE.
- Menaquinone => Menaquinol. Menaquinone + H+ + NADH <=> Menaquinol + NAD+ (R02964, EC 1.6.5.2). Catalysed by NAD(P)H dehydrogenase (quinone): wrbA, QU592_18255.
- NAD+ => NADP+. ATP + NAD+ <=> ADP + NADP+ (R00104, EC 2.7.1.23). Catalysed by NAD+ kinase: QU592_17520.
- Dihydrofolate <=> Folate. Dihydrofolate + NAD+ <=> Folate + NADH + H+ (R02235, EC 1.5.1.3). Catalysed by dihydrofolate reductase: QU592_12450.
- Folate => Tetrahydrofolate. Tetrahydrofolate + 2 NAD+ <=> Folate + 2 NADH + 2 H+ (R00937, EC 1.5.1.3). Catalysed by dihydrofolate reductase: QU592_12450.
- Tetrahydrofolate <=> THF-L-glutamate. ATP + Tetrahydrofolate + L-Glutamate <=> ADP + Orthophosphate + THF-L-glutamate (R00942, EC 6.3.2.17). Catalysed by dihydrofolate synthase / folylpolyglutamate synthase: QU592_20340.
- Folate => Tetrahydrofolate. Tetrahydrofolate + 2 NADP+ <=> Folate + 2 NADPH + 2 H+ (R00940, EC 1.5.1.3). Catalysed by dihydrofolate reductase: QU592_12450.
- Dihydrofolate <=> Folate. Dihydrofolate + NADP+ <=> Folate + NADPH + H+ (R02236, EC 1.5.1.3). Catalysed by dihydrofolate reductase: QU592_12450.
- Thiamine => 5-(2-Hydroxyethyl)-4-methylthiazole + 4-Amino-5-hydroxymethyl-2-methylpyrimidine. Thiamine + H2O <=> 4-Amino-5-hydroxymethyl-2-methylpyrimidine + 5-(2-Hydroxyethyl)-4-methylthiazole + H+ (R02133, EC 3.5.99.2). Catalysed by thiaminase (transcriptional activator TenA): tenA (QU592_16320).
- 4-Amino-5-hydroxymethyl-2-methylpyrimidine => 4-Amino-2-methyl-5-(phosphooxymethyl)pyrimidine. ATP + 4-Amino-5-hydroxymethyl-2-methylpyrimidine <=> ADP + 4-Amino-2-methyl-5-(phosphooxymethyl)pyrimidine (R03471, EC 2.7.1.49). Catalysed by hydroxymethylpyrimidine/phosphomethylpyrimidine kinase: thiD.
- Enzyme N6-(dihydrolipoyl)lysine <=> Enzyme N6-(lipoyl)lysine. Enzyme N6-(dihydrolipoyl)lysine + NAD+ <=> Enzyme N6-(lipoyl)lysine + NADH + H+ (R07618, EC 1.8.1.4). Catalysed by dihydrolipoyl dehydrogenase: lpdA (QU592_04755), lpdA (QU592_16815).
- Pyridoxal <=> Pyridoxal phosphate. ATP + Pyridoxal <=> ADP + Pyridoxal phosphate (R00174, EC 2.7.1.35). Catalysed by pyridoxine kinase: thiD (QU592_02795).
- L-Methionine => S-Adenosyl-L-methionine. Orthophosphate + Diphosphate + S-Adenosyl-L-methionine <=> ATP + L-Methionine + H2O (R00177, EC 2.5.1.6). Catalysed by S-adenosylmethionine synthetase: metK (QU592_14320).
- Nicotinamide => Nicotinate. Nicotinamide + H2O <=> Nicotinate + Ammonia (R01268, EC 3.5.1.19). Catalysed by nicotinamidase/pyrazinamidase: QU592_30150.
- Nicotinate => Nicotinate D-ribonucleotide. Nicotinate D-ribonucleotide + Diphosphate + ADP + Orthophosphate <=> Nicotinate + 5-Phospho-alpha-D-ribose 1-diphosphate + ATP + H2O + H+ (R01724, EC 6.3.4.21). Catalysed by nicotinate phosphoribosyltransferase: QU592_21960.
- Cob(I)alamin => Cobamide coenzyme. ATP + Cob(I)alamin <=> Triphosphate + Cobamide coenzyme (R01492, EC 2.5.1.17). Catalysed by cob(I)alamin adenosyltransferase: QU592_22070; cob(I)alamin adenosyltransferase: cobO.
- Pyridoxine <=> Pyridoxine phosphate. ATP + Pyridoxine <=> ADP + Pyridoxine phosphate (R01909, EC 2.7.1.35). Catalysed by pyridoxine kinase: thiD.
- L-Cysteine => [Enzyme]-S-sulfanylcysteine. [Enzyme]-cysteine + L-Cysteine <=> [Enzyme]-S-sulfanylcysteine + L-Alanine (R07460, EC 2.8.1.7). Catalysed by cysteine desulfurase: QU592_10955.
- Reduced FMN => Dimethylbenzimidazole. Reduced FMN + Oxygen <=> Dimethylbenzimidazole + D-Erythrose 4-phosphate + H2O (R09083, EC 1.13.11.79). Catalysed by 5,6-dimethylbenzimidazole synthase: bluB (QU592_27550).
- 7,8-Dihydrobiopterin => Tetrahydrobiopterin. Tetrahydrobiopterin + NADP+ <=> 7,8-Dihydrobiopterin + NADPH + H+ (R11765, EC 1.5.1.3). Catalysed by dihydrofolate reductase: QU592_12450.
- THF-polyglutamate <=> THF-polyglutamate. ATP + THF-polyglutamate(n) + L-Glutamate <=> ADP + Orthophosphate + THF-polyglutamate(n+1) (R04241, EC 6.3.2.17). Catalysed by dihydrofolate synthase / folylpolyglutamate synthase: QU592_20340.

This pathway is Biosynthesis of cofactors - Mycolicibacterium sp. HK-90.
KEGG pathway myh01240

## Modules complete in this genome
- Adenine ribonucleotide biosynthesis, IMP => ADP,ATP (M00049)
- Pyrimidine ribonucleotide biosynthesis, UMP => UDP/UTP,CDP/CTP (M00052)
- NAD biosynthesis, aspartate => quinolinate => NAD (M00115)
- Glutathione biosynthesis, glutamate => glutathione (M00118)
- Pantothenate biosynthesis, valine/L-aspartate => pantothenate (M00119)
- Coenzyme A biosynthesis, pantothenate => CoA (M00120)
- Cobalamin biosynthesis, cobyrinate a,c-diamide => cobalamin (M00122)
- Biotin biosynthesis, pimeloyl-ACP/CoA => biotin (M00123)
- Siroheme biosynthesis, glutamyl-tRNA => siroheme (M00846)
- Lipoic acid biosynthesis, plants and bacteria, octanoyl-ACP => dihydrolipoyl-E2/H (M00881)
- Heme biosynthesis, bacteria, glutamyl-tRNA => coproporphyrin III => heme (M00926)
- Pyridoxal phosphate biosynthesis, R5P + glyceraldehyde-3P + glutamine => pyridoxal-P (M00916)
